One subsystem of filtered-Reactions.tbl (DriesClose/Validation-PaRMMoSaHN), a genome-scale metabolic model of an organism or community that the file does not name: 38 reactions and 13 genes.

1. 2-phospho-D-glycerate hydro-lyase (phosphoenolpyruvate-forming), EC 4.2.1.11
   2-Phospho-D-glycerate ⇌ H2O + Phosphoenolpyruvate  (cytosol)
   Genes: BCPNCO_03815
   KEGG R00658; MetaNetX MNXR97932

2. ATP:pyruvate 2-O-phosphotransferase, EC 2.7.1.40
   H+ + ADP + Phosphoenolpyruvate → Pyruvate + ATP  (cytosol)
   Genes: BCPNCO_02830 or BCPNCO_05470
   KEGG R00200; MetaNetX MNXR103371

3. GTP:pyruvate 2-O-phosphotransferase, EC 2.7.1.40
   H+ + Phosphoenolpyruvate + GDP → Pyruvate + GTP  (cytosol)
   Genes: BCPNCO_02830 or BCPNCO_05470
   KEGG R00430; MetaNetX MNXR100460

4. CTP:pyruvate 2-O-phosphotransferase, EC 2.7.1.40
   H+ + Phosphoenolpyruvate + CDP → Pyruvate + CTP  (cytosol)
   Genes: BCPNCO_02830 or BCPNCO_05470
   KEGG R00572; MetaNetX MNXR103373

5. CTP:D-fructose-6-phosphate 1-phosphotransferase, EC 2.7.1.11
   CTP + D-fructose-6-phosphate → H+ + CDP + D-fructose-1,6-bisphosphate  (cytosol)
   Genes: BCPNCO_02825
   KEGG R00767; MetaNetX MNXR106674

6. D-Fructose-1,6-bisphosphate 1-phosphohydrolase, EC 3.1.3.11
   H2O + D-fructose-1,6-bisphosphate → Phosphate + D-fructose-6-phosphate  (cytosol)
   Genes: BCPNCO_05745
   KEGG R00762; MetaNetX MNXR106670

7. ATP:D-fructose-6-phosphate 1-phosphotransferase, EC 2.7.1.11
   ATP + D-fructose-6-phosphate → H+ + ADP + D-fructose-1,6-bisphosphate  (cytosol)
   Genes: BCPNCO_02825
   KEGG R00756; MetaNetX MNXR106666

8. D-fructose-1,6-bisphosphate D-glyceraldehyde-3-phosphate-lyase (glycerone-phosphate-forming), EC 4.1.2.13, 4.1.2.7
   D-fructose-1,6-bisphosphate ⇌ Glycerone-phosphate + Glyceraldehyde3-phosphate  (cytosol)
   Genes: BCPNCO_04390 or BCPNCO_19440
   KEGG R01068; MetaNetX MNXR99459

9. D-glyceraldehyde-3-phosphate aldose-ketose-isomerase, EC 5.3.1.1
   Glyceraldehyde3-phosphate ⇌ Glycerone-phosphate  (cytosol)
   Genes: BCPNCO_03805
   KEGG R01015; MetaNetX MNXR104918

10. Sedoheptulose 1,7-bisphosphate D-glyceraldehyde-3-phosphate-lyase, EC 4.1.2.13, 4.1.2.7
   Sedoheptulose 1,7-bisphosphate ⇌ Glycerone-phosphate + D-Erythrose4-phosphate  (cytosol)
   Genes: BCPNCO_04390 or BCPNCO_19440
   KEGG R01829; MetaNetX MNXR99461

11. D-Fructose 1-phosphate D-glyceraldehyde-3-phosphate-lyase, EC 4.1.2.13, 4.1.2.7
   D-fructose-1-phosphate ⇌ Glycerone-phosphate + D-Glyceraldehyde  (cytosol)
   Genes: BCPNCO_04390 or BCPNCO_19440
   KEGG R02568; MetaNetX MNXR99460

12. beta-D-fructose-1,6-bisphosphate D-glyceraldehyde-3-phosphate-lyase (glycerone-phosphate-forming), EC 4.1.2.13, 4.1.2.7
   1,6-di-O-phosphonato-beta-D-fructofuranose ⇌ Glycerone-phosphate + Glyceraldehyde3-phosphate  (cytosol)
   Genes: BCPNCO_04390 or BCPNCO_19440

13. D-Glyceraldehyde-3-phosphate:NAD+ oxidoreductase(phosphorylating), EC 1.2.1.12
   Phosphate + NAD + Glyceraldehyde3-phosphate ⇌ H+ + NADH + 1,3-Bisphospho-D-glycerate  (cytosol)
   Genes: BCPNCO_03795
   KEGG R01061; MetaNetX MNXR100040

14. ATP:3-phospho-D-glycerate 1-phosphotransferase, EC 2.7.2.3
   ATP + 3-Phosphoglycerate ⇌ ADP + 1,3-Bisphospho-D-glycerate  (cytosol)
   Genes: BCPNCO_03800
   KEGG R01512; MetaNetX MNXR102538

15. UTP:D-fructose-6-phosphate 1-phosphotransferase, EC 2.7.1.11
   UTP + D-fructose-6-phosphate → H+ + UDP + D-fructose-1,6-bisphosphate  (cytosol)
   Genes: BCPNCO_02825
   KEGG R00769; MetaNetX MNXR106676

16. ITP:D-fructose-6-phosphate 1-phosphotransferase, EC 2.7.1.11
   ITP + D-fructose-6-phosphate → H+ + IDP + D-fructose-1,6-bisphosphate  (cytosol)
   Genes: BCPNCO_02825
   KEGG R00770; MetaNetX MNXR106677

17. ITP:pyruvate 2-O-phosphotransferase, EC 2.7.1.40
   H+ + Phosphoenolpyruvate + IDP → Pyruvate + ITP  (cytosol)
   Genes: BCPNCO_02830 or BCPNCO_05470
   KEGG R00724; MetaNetX MNXR103374

18. ITP:Sedoheptulose 7-phosphate 1-phosphotransferase, EC 2.7.1.11
   ITP + Sedoheptulose7-phosphate → H+ + IDP + Sedoheptulose 1,7-bisphosphate  (cytosol)
   Genes: BCPNCO_02825

19. ITP:D-Tagatose 6-phosphate 1-phosphotransferase, EC 2.7.1.11
   ITP + D-Tagatose 6-phosphate → H+ + IDP + D-Tagatose 1,6-biphosphate  (cytosol)
   Genes: BCPNCO_02825
   KEGG R03239; MetaNetX MNXR108041

20. ITP:D-fructose-6-phosphate 1-phosphotransferase, EC 2.7.1.11
   ITP + 6-O-phosphonato-beta-D-fructofuranose → H+ + IDP + 1,6-di-O-phosphonato-beta-D-fructofuranose  (cytosol)
   Genes: BCPNCO_02825

21. beta-D-Fructose 1,6-bisphosphate 1-phosphohydrolase, EC 3.1.3.11
   H2O + 1,6-di-O-phosphonato-beta-D-fructofuranose → Phosphate + 6-O-phosphonato-beta-D-fructofuranose  (cytosol)
   Genes: BCPNCO_05745

22. CTP:D-fructose-6-phosphate 1-phosphotransferase, EC 2.7.1.11
   CTP + 6-O-phosphonato-beta-D-fructofuranose → H+ + CDP + 1,6-di-O-phosphonato-beta-D-fructofuranose  (cytosol)
   Genes: BCPNCO_02825

23. Fructose-bisphosphatase, EC 3.1.3.11
   H2O + 1,6-di-O-phosphonato-beta-D-fructofuranose → Phosphate + D-fructose-6-phosphate  (cytosol)
   Genes: BCPNCO_05745

24. UTP:D-fructose-6-phosphate 1-phosphotransferase, EC 2.7.1.11
   UTP + 6-O-phosphonato-beta-D-fructofuranose → H+ + UDP + 1,6-di-O-phosphonato-beta-D-fructofuranose  (cytosol)
   Genes: BCPNCO_02825

25. ATP:D-fructose-6-phosphate 1-phosphotransferase, EC 2.7.1.11
   ATP + 6-O-phosphonato-beta-D-fructofuranose → H+ + ADP + 1,6-di-O-phosphonato-beta-D-fructofuranose  (cytosol)
   Genes: BCPNCO_02825

26. CTP:Sedoheptulose 7-phosphate 1-phosphotransferase, EC 2.7.1.11
   CTP + Sedoheptulose7-phosphate → H+ + CDP + Sedoheptulose 1,7-bisphosphate  (cytosol)
   Genes: BCPNCO_02825

27. CTP:D-Tagatose 6-phosphate 1-phosphotransferase, EC 2.7.1.11
   CTP + D-Tagatose 6-phosphate → H+ + CDP + D-Tagatose 1,6-biphosphate  (cytosol)
   Genes: BCPNCO_02825
   KEGG R03237; MetaNetX MNXR108039

28. UTP:pyruvate 2-O-phosphotransferase, EC 2.7.1.40
   H+ + UDP + Phosphoenolpyruvate → Pyruvate + UTP  (cytosol)
   Genes: BCPNCO_02830 or BCPNCO_05470
   KEGG R00659; MetaNetX MNXR103372

29. UTP:Sedoheptulose 7-phosphate 1-phosphotransferase, EC 2.7.1.11
   UTP + Sedoheptulose7-phosphate → H+ + UDP + Sedoheptulose 1,7-bisphosphate  (cytosol)
   Genes: BCPNCO_02825

30. UTP:D-Tagatose 6-phosphate 1-phosphotransferase, EC 2.7.1.11
   UTP + D-Tagatose 6-phosphate → H+ + UDP + D-Tagatose 1,6-biphosphate  (cytosol)
   Genes: BCPNCO_02825
   KEGG R03238; MetaNetX MNXR108040

31. dATP:pyruvate 2-O-phosphotransferase, EC 2.7.1.40
   H+ + Phosphoenolpyruvate + dADP → Pyruvate + dATP  (cytosol)
   Genes: BCPNCO_02830 or BCPNCO_05470
   KEGG R01138; MetaNetX MNXR97145

32. dGTP:pyruvate 2-O-phosphotransferase, EC 2.7.1.40
   H+ + Phosphoenolpyruvate + dGDP → Pyruvate + dGTP  (cytosol)
   Genes: BCPNCO_02830 or BCPNCO_05470
   KEGG R01858; MetaNetX MNXR95613

33. NTP:pyruvate O2-phosphotransferase, EC 2.7.1.40
   H+ + Phosphoenolpyruvate + NDP → Pyruvate + NTP  (cytosol)
   Genes: BCPNCO_02830 or BCPNCO_05470
   KEGG R02320; MetaNetX MNXR107441

34. 2,3-bisphospho-D-glycerate 2-phosphohydrolase, EC 5.4.2.11, 3.1.3.13
   H2O + DPG → Phosphate + 2 H+ + 3-Phosphoglycerate  (cytosol)
   Genes: BCPNCO_14045

35. 2-Phospho-D-glycerate 2,3-phosphomutase, EC 5.4.2.12
   2-Phospho-D-glycerate ⇌ 3-Phosphoglycerate  (cytosol)
   Genes: BCPNCO_03810 or BCPNCO_14045
   KEGG R01518; MetaNetX MNXR102547

36. ATP:Sedoheptulose 7-phosphate 1-phosphotransferase, EC 2.7.1.11
   ATP + Sedoheptulose7-phosphate → H+ + ADP + Sedoheptulose 1,7-bisphosphate  (cytosol)
   Genes: BCPNCO_02825
   KEGG R01843; MetaNetX MNXR102510

37. ATP:D-tagatose-6-phosphate 1-phosphotransferase, EC 2.7.1.11
   ATP + D-Tagatose 6-phosphate → H+ + ADP + D-Tagatose 1,6-biphosphate  (cytosol)
   Genes: BCPNCO_02825 or BCPNCO_15085
   KEGG R03236; MetaNetX MNXR102509

38. 3-Phospho-D-erythronate hydro-lyase, EC 4.2.1.11
   3-Phospho-D-erythronate ⇌ H2O + Phosphoenol-4-deoxy-3-tetrulosonate  (cytosol)
   Genes: BCPNCO_03815
   KEGG R04206; MetaNetX MNXR108733

Genes: BCPNCO_02830, BCPNCO_05470, BCPNCO_03815, BCPNCO_02825, BCPNCO_05745, BCPNCO_03805, BCPNCO_03795, BCPNCO_04390, BCPNCO_19440, BCPNCO_03800, BCPNCO_14045, BCPNCO_03810, BCPNCO_15085

Subsystem: glycolysis II (from fructose 6-phosphate)